Pathway: Vancomycin resistance - Cyanobacterium sp. IPPAS B-1200
KEGG pathway cyr01502
Organism: Cyanobacterium sp. IPPAS B-1200 (Prokaryotes > Bacteria > Cyanobacteriota > Cyanobacterium)
Derived from the reference map by orthology, which does not show that the pathway is active here.
Only part of this genome's gene assignments is listed here.
Class: Human Diseases > Drug resistance: antimicrobial

Genes
  mraY (A5482_004520): phospho-N-acetylmuramoyl-pentapeptide-transferase [K01000; EC 2.7.8.13]
  alr (A5482_010660): alanine racemase [K01775; EC 5.1.1.1]
  A5482_003920: UDP-N-acetylmuramoyl-tripeptide--D-alanyl-D-alanine ligase [K01929; EC 6.3.2.10]
  murG (A5482_009620): UDP-N-acetylglucosamine--N-acetylmuramyl-(pentapeptide) pyrophosphoryl-undecaprenol N-acetylglucosamine transferase [K02563; EC 2.4.1.227]
